One carbon pool by folate in an organism or community that the file does not name
Subsystem of MEint3864_SEED_model (joshamilton/Hamilton_acI_2017), a genome-scale metabolic model of an organism or community that the file does not name. It holds 4 reactions and 2 genes.
The model file names no subsystems; reactions are grouped by the subsystem or pathway that their identifiers have in BiGG, VMH, KEGG or MetaCyc, so a group may be only a fragment of its pathway.

1. 5-methyltetrahydrofolate:NADP+ oxidoreductase (rxn00910_c0), EC 1.7.99.5
   NADP + 5-Methyltetrahydrofolate <-> H+ + 5-10-Methylenetetrahydrofolate + NADPH  (cytosol_0)
   Genes: MEint3864_CDS_1530

2. 5-methyltetrahydrofolate:NAD+ oxidoreductase (rxn04954_c0), EC 1.5.1.20
   5-Methyltetrahydrofolate + NAD <-> H+ + NADH + 5-10-Methylenetetrahydrofolate  (cytosol_0)
   Genes: MEint3864_CDS_1530

3. 5,10-methylenetetrahydrofolate:NADP+ oxidoreductase (rxn00907_c0), EC 1.5.1.5
   NADP + 5-10-Methylenetetrahydrofolate <-> 5-10-Methenyltetrahydrofolate + NADPH  (cytosol_0)
   Genes: MEint3864_CDS_908 and MEint3864_CDS_908

4. 5,10-Methenyltetrahydrofolate 5-hydrolase(decyclizing) (rxn01211_c0), EC 3.5.4.9
   H2O + 5-10-Methenyltetrahydrofolate <-> 10-Formyltetrahydrofolate + H+  (cytosol_0)
   Genes: MEint3864_CDS_908 and MEint3864_CDS_908

Genes: MEint3864_CDS_1530, MEint3864_CDS_908